One subsystem of Generated from BioCyc Pathway/Genome Database (bernardnguyen/RetSynth), a genome-scale metabolic model of an organism or community that the file does not name: 3 reactions and 4 genes.

1. HOLO-ACP-SYNTH-RXN-Apo-PigJ/CO-A//3-5-ADP/PigJ/PROTON.35., EC 2.7.8.7
   an apo-[PigJ acyl-carrier protein] + CoA → adenosine 3',5'-bisphosphate + a holo-[PigJ acyl-carrier protein] + H+  (CCO-CYTOSOL)
   Genes: (b2563) or (b3475) or (HS14278) or (G-10622)

2. HOLO-ACP-SYNTH-RXN-CmaA-peptidyl-carrier-protein/CO-A//3-5-ADP/Holo-CmaA-peptidyl-carrier-protein/PROTON.86., EC 2.7.8.7
   an apo-[CmaA peptidyl-carrier-protein] + CoA → adenosine 3',5'-bisphosphate + a holo-[CmaA peptidyl-carrier-protein] + H+  (CCO-CYTOSOL)
   Genes: (b2563) or (b3475) or (HS14278) or (G-10622)

3. HOLO-ACP-SYNTH-RXN-CmaD-peptidyl-carrier-protein/CO-A//3-5-ADP/Holo-CmaD-peptidyl-carrier-protein/PROTON.86., EC 2.7.8.7
   an apo-[CmaD peptidyl-carrier-protein] + CoA → adenosine 3',5'-bisphosphate + a holo-[CmaD peptidyl-carrier-protein] + H+  (CCO-CYTOSOL)
   Genes: (b2563) or (b3475) or (HS14278) or (G-10622)

Genes: b2563, b3475, HS14278, G-10622

Subsystem: PWY-6012, PWY-6012-1